De Novo Triacylglycerol Biosynthesis TG(15:0/18:2(9Z,12Z)/24:0) (SMP0073659, PW074675)

Organism: Bos taurus
Category: Metabolic

Summary
A triglyceride (TG, triacylglycerol, TAG, or triacylglyceride) is an ester derived from glycerol and three fatty acids. Triglycerides are the main constituents of body fat in humans and other animals, as well as vegetable fat. They are also present in the blood to enable the bidirectional transference of adipose fat and blood glucose from the liver, and are a major component of human skin oils (Wikipedia). De novo biosynthesis of triglycerides is also known as the phosphatidic acid pathway, and it is mainly associated with the liver and adipose tissue. All membrane-localized enzymes are coloured dark green in the image. First, dihydroxyacetone phosphate (or glycerone phosphate) from glycolysis is used by the cytosolic enzyme glycerol-3-phosphate dehydrogenase [NAD(+)] to synthesize sn-glycerol 3-phosphate. Second, the mitochondrial outer membrane enzyme glycerol-3-phosphate acyltransferase esterifies an acyl-group to the sn-1 position of sn-glycerol 3-phosphate to form 1-acyl-sn-glycerol 3-phosphate (lysophosphatidic acid or LPA). The next three steps are localized to the endoplasmic reticulum membrane. The enzyme 1-acyl-sn-glycerol-3-phosphate acyltransferase converts LPA into phosphatidic acid (1,2-diacyl-sn-glycerol 3-phosphate) by esterifying an acyl-group to the sn-2 position of the glycerol backbone. Next, magnesium-dependent phosphatidate phosphatase catalyzes the conversion of phosphatidic acid into diacylglycerol. Last, the enzyme diacylglycerol O-acyltransferase synthesizes triacylglycerol from diacylglycerol and a fatty acyl-CoA.

Steps
1. NADH + Dihydroxyacetone phosphate + Hydrogen Ion => NAD + Glycerol 3-phosphate; catalyst: Glycerol-3-phosphate dehydrogenase [NAD(+)], cytoplasmic (GPD1)
2. Pentadecanoyl-CoA + Glycerol 3-phosphate => Coenzyme A + LPA(15:0/0:0); catalyst: Dihydroxyacetone phosphate acyltransferase (GNPAT)
3. Transport: LPA(15:0/0:0) [Mitochondrial Outer Membrane] => LPA(15:0/0:0) [Endoplasmic Reticulum Membrane]
4. Linoleoyl-CoA + LPA(15:0/0:0) => Coenzyme A + PA(15:0/18:2(9Z,12Z)); catalyst: 1-acyl-sn-glycerol-3-phosphate acyltransferase alpha (AGPAT1)
5. Water + PA(15:0/18:2(9Z,12Z)) => DG(15:0/18:2(9Z,12Z)/0:0) + Phosphate; catalyst: Lipin 1 (LPIN1)
6. Tetracosanoyl-CoA + DG(15:0/18:2(9Z,12Z)/0:0) => Coenzyme A + TG(15:0/18:2(9Z,12Z)/24:0); catalyst: Diacylglycerol O-acyltransferase 1 (DGAT1)

Linked pathways
Glycolysis via Dihydroxyacetone phosphate

Proteins
Glycerol-3-phosphate dehydrogenase [NAD(+)], cytoplasmic (GPD1, Q5EA88); Dihydroxyacetone phosphate acyltransferase (GNPAT, A4IF87); Lipin 1 (LPIN1, E1BPE8); Diacylglycerol O-acyltransferase 1 (DGAT1, Q8MK44); 1-acyl-sn-glycerol-3-phosphate acyltransferase alpha (AGPAT1, Q95JH2)

Metabolites
Coenzyme A; DG(15:0/18:2(9Z,12Z)/0:0); Dihydroxyacetone phosphate; Glycerol 3-phosphate; Hydrogen Ion; LPA(15:0/0:0); Linoleoyl-CoA; NAD; NADH; PA(15:0/18:2(9Z,12Z)); Pentadecanoyl-CoA; Phosphate; TG(15:0/18:2(9Z,12Z)/24:0); Tetracosanoyl-CoA; Water